Pathway: Nitrogen metabolism - Streptomyces sp. CA-256286
KEGG pathway stcz00910
Organism: Streptomyces sp. CA-256286 (Prokaryotes > Bacteria > Actinomycetota > Streptomyces)
Genes are placed on KEGG's reference pathway by orthology. The organism may not use every step.
Only part of this genome's gene assignments is listed here.
Class: Metabolism > Energy metabolism

[Dissimilatory nitrate reduction, nitrate => ammonia (module M00530, partly present)]
1) Nitrate <=> Nitrite. Nitrite + Acceptor + H2O <=> Nitrate + Reduced acceptor (R00798, EC 1.7.99.-). Catalysed by assimilatory nitrate reductase electron transfer subunit: nasC_1 (JHY03_18140), JHY03_19760.
2) Nitrite => Ammonia. Ammonia + 3 NAD+ + 2 H2O <=> Nitrite + 3 NADH + 3 H+ (R00787, EC 1.7.1.15). Catalysed by nitrite reductase (NADH) large subunit: nasB_1 (JHY03_18130); nitrite reductase (NADH) small subunit: nirD (JHY03_19790).

[Further reactions]
- L-Glutamate <=> Ammonia. L-Glutamate + NADP+ + H2O <=> 2-Oxoglutarate + Ammonia + NADPH + H+ (R00248, EC 1.4.1.13). Catalysed by glutamate synthase (NADPH) large chain: JHY03_15000; glutamate synthase (NADPH) small chain: gltD (JHY03_14990).
- L-Glutamine => L-Glutamate. 2 L-Glutamate + NADP+ <=> L-Glutamine + 2-Oxoglutarate + NADPH + H+ (R00114, EC 1.4.1.13). Catalysed by glutamate synthase (NADPH) large chain: JHY03_15000; glutamate synthase (NADPH) small chain: gltD.
